193567.3 (emmamglass/PATHGENN): genome-scale metabolic model of Streptococcus pyogenes SSI-1
File 193567.3.sbml in the GitHub repository emmamglass/PATHGENN.

The model has 953 reactions, 1034 metabolites and 686 genes. Metabolites by compartment: cytosol 990, extracellular 44.
The model file names no subsystems; reactions are grouped by the subsystem or pathway that their identifiers have in BiGG, VMH, KEGG or MetaCyc, so a group may be only a fragment of its pathway.

Subsystems (reactions, genes):
- Reactions with no subsystem: 118, 108
- Purine metabolism: 81, 91
- Pyrimidine metabolism: 69, 71
- Exchange and demand reactions: 45, 0
- Transport: 41, 0
- Fatty acid biosynthesis: 40, 13
- Glycolysis / Gluconeogenesis: 24, 30
- Metabolism of xenobiotics by cytochrome P450: 21, 5
- Aminoacyl-tRNA biosynthesis: 21, 31
- Galactose metabolism: 17, 33
- Cysteine and methionine metabolism: 17, 19
- Pentose phosphate pathway: 15, 20
- Starch and sucrose metabolism: 15, 17
- Folate biosynthesis: 15, 10
- One carbon pool by folate: 15, 11
- Phenylalanine, tyrosine and tryptophan biosynthesis: 14, 19
- Amino sugar and nucleotide sugar metabolism: 13, 13
- Nicotinate and nicotinamide metabolism: 13, 16
- Arginine and proline metabolism: 13, 14
- Porphyrin and chlorophyll metabolism: 13, 15
- Terpenoid backbone biosynthesis: 13, 12
- Valine, leucine and isoleucine degradation: 12, 3
- Glycerophospholipid metabolism: 12, 9
- Peptidoglycan biosynthesis: 11, 17
- Alanine, aspartate and glutamate metabolism: 11, 14
- Phenylalanine metabolism: 10, 13
- Fructose and mannose metabolism: 9, 16
- Pyruvate metabolism: 9, 20
- Drug metabolism - other enzymes: 9, 11
- Pantothenate and CoA biosynthesis: 9, 7
- Fatty acid elongation: 9, 5
- Limonene and pinene degradation: 8, 3
- Ubiquinone and other terpenoid-quinone biosynthesis: 7, 3
- Streptomycin biosynthesis: 7, 11
- Selenocompound metabolism: 7, 17
- Glycine, serine and threonine metabolism: 7, 10
- Chloroalkane and chloroalkene degradation: 7, 5
- Glycerolipid metabolism: 7, 11
- Methane metabolism: 7, 6
- Inositol phosphate metabolism: 6, 3
- Pentose and glucuronate interconversions: 6, 8
- Butanoate metabolism: 6, 6
- Propanoate metabolism: 5, 10
- Histidine metabolism: 5, 6
- Riboflavin metabolism: 5, 8
- Chlorocyclohexane and chlorobenzene degradation: 5, 3
- Vitamin B6 metabolism: 5, 3
- Glutathione metabolism: 4, 4
- Aminobenzoate degradation: 4, 10
- Drug metabolism - cytochrome P450: 4, 4
- Sulfur metabolism: 4, 4
- Lysine degradation: 3, 5
- Fatty Acid Degradation: 3, 7
- Lysine biosynthesis: 3, 9
- Xylene degradation: 3, 3
- Benzoate degradation: 3, 3
- D-Alanine metabolism: 3, 4
- Thiamine metabolism: 3, 3
- Glyoxylate and dicarboxylate metabolism: 3, 4
- Nitrogen metabolism: 3, 8
- Nitrotoluene degradation: 3, 2
- D-Glutamine and D-glutamate metabolism: 3, 4
- Synthesis and degradation of ketone bodies: 3, 4
- Arachidonic acid metabolism: 2, 2
- Biotin metabolism: 2, 1
- Phenylpropanoid biosynthesis: 2, 3
- Styrene degradation: 2, 5
- Tryptophan metabolism: 2, 4
- Naphthalene degradation: 2, 3
- Retinol metabolism: 2, 4
- Ascorbate and aldarate metabolism: 2, 9
- Taurine and hypotaurine metabolism: 2, 3
- Carbon fixation in photosynthetic organisms: 2, 3
- Lipoic acid metabolism: 2, 3
- Sphingolipid metabolism: 2, 2
- Cyanoamino acid metabolism: 2, 2
- Valine, leucine and isoleucine biosynthesis: 2, 1
- peptidoglycan biosynthesis II (staphylococci): 2, 0
- Penicillin and cephalosporin biosynthesis: 1, 2
- Glycosphingolipid biosynthesis - ganglio series: 1, 2
- pyruvate fermentation to acetate and lactate I: 1, 4
- citrate lyase activation: 1, 3
- Zeatin biosynthesis: 1, 1
- trehalose degradation I (low osmolarity): 1, 1
- Biosynthesis of unsaturated fatty acids: 1, 2
- Tyrosine metabolism: 1, 3
- glycerol degradation V: 1, 3
- Citrate cycle (TCA cycle): 1, 2
- Biosynthesis of ansamycins: 1, 2
- lactose degradation II: 1, 1
- Caprolactam degradation: 1, 2
- Biosynthesis of vancomycin group antibiotics: 1, 1
- superpathway of cytosolic glycolysis (plants), pyruvate dehydrogenase and TCA cycle: 1, 1
- Steroid hormone biosynthesis: 1, 1
- molybdenum cofactor biosynthesis: 1, 2
- N-Glycan biosynthesis: 1, 4
- beta-Alanine metabolism: 1, 1
- unsaturated, even numbered fatty acid beta-oxidation: 1, 1
- superpathway of seleno-compound metabolism: 1, 1
- cyanate degradation: 1, 1
- enterobacterial common antigen biosynthesis: 1, 1
- superpathway of coenzyme A biosynthesis III (mammals): 1, 0
- salicylate degradation III: 1, 0
- pyridoxal 5'-phosphate biosynthesis II: 1, 0
- L-proline biosynthesis II (from arginine): 1, 0
- fatty acid salvage: 1, 0
- hydrogen sulfide biosynthesis II (mammalian): 1, 0
- lovastatin biosynthesis: 1, 0
- poly(ribitol phosphate) wall teichoic acid biosynthesis I (B. subtilis): 1, 0
- 6'-dechloromelleolide F biosynthesis: 1, 0
- oleate biosynthesis III (cyanobacteria): 1, 0
- rubber biosynthesis: 1, 0
- archaetidylserine and archaetidylethanolamine biosynthesis: 1, 0
- hydrogen production I: 1, 0
- nitrogen fixation I (ferredoxin): 1, 0

Biomass reaction Biomass Reaction: 0.4 Protein biosynthesis + 0.15 RNA transcription + 0.05 DNA replication + 0.05 Lipid + 0.2 Cell Wall polymer + 0.2 Cofactor Pool + 20 H2O + 20 ATP => Biomass + 20 ADP + 20 Phosphate